KBase model GCF_000226315.1: Streptomycin biosynthesis
Organism: Micavibrio aeruginosavorus ARL-13
6 reactions and 4 genes.
The model file names no subsystems; reactions are grouped by the subsystem or pathway that their identifiers have in BiGG, VMH, KEGG or MetaCyc, so a group may be only a fragment of its pathway.

- H2O + Inositol 3-phosphate => Phosphate + L-Inositol in the cytosol. 1D-myo-Inositol 3-phosphate phosphohydrolase (EC 3.1.3.25), encoded by MICA_RS05650.
- ATP + D-Glucose <=> ADP + H+ + D-glucose-6-phosphate in the cytosol. ATP:D-glucose 6-phosphotransferase (EC 2.7.1.1, 2.7.1.2), encoded by MICA_RS02805 and MICA_RS10395.
- Glucose-1-phosphate + TTP => PPi + dTDPglucose in the cytosol. dTTP:alpha-D-glucose-1-phosphate thymidylyltransferase (EC 2.7.7.24), no gene assigned.
- dTDPglucose => H2O + dTDP-4-oxo-6-deoxy-D-glucose in the cytosol. dTDPglucose 4,6-hydro-lyase (EC 4.2.1.46), encoded by MICA_RS04645.
- dTDP-4-oxo-6-deoxy-D-glucose => dTDP-4-oxo-L-rhamnose in the cytosol. dTDP-4-dehydro-6-deoxy-D-glucose 3,5-epimerase (EC 5.1.3.13), no gene assigned.
- NADPH + H+ + dTDP-4-oxo-L-rhamnose => NADP + dTDP-rhamnose in the cytosol. dTDP-6-deoxy-L-mannose:NADP+ 4-oxidoreductase (EC 1.1.1.133), no gene assigned.